AGORA2 Escherichia coli DEC9E: N-glycan degradation
Organism: Escherichia coli DEC9E
6 reactions and 6 genes.

- CMP-N-acetyl-beta-neuraminate(2-) + alpha-N-acetylneuraminosyl-(2->3)-beta-D-galactosyl-(1->4)-beta-D-glucosylceramide(1-) <-> CMP + GD3 + H+ in the cytosol. CMP-N-acetylneuraminate:alpha-N-acetylneuraminyl-2,3-beta-D-galactoside alpha-2,8-N-acetylneuraminyltransferase, encoded by BE89_RS22605 or WP_000347235.1.
- alpha-N-Acetylneuraminyl-2,3-beta-D-galactosyl-R + CMP-N-acetyl-beta-neuraminate(2-) <-> alpha-N-Acetylneuraminyl-2,8-alpha-N-acetylneuraminyl-2,3-beta-D- galactosyl-R + CMP + H+ in the cytosol. CMP-N-acetylneuraminate:alpha-N-acetylneuraminyl-2,3-beta-D-galactoside alpha-2,8-N-acetylneuraminyltransferase, encoded by WP_000347235.1 or BE89_RS22605.
- N-acetylneuraminate + GT1b <-> GQ1 + H2O in the cytosol. Acylneuraminyl hydrolase, encoded by WP_000871517.1.
- N-acetylneuraminate + D-galactosyl-N-acylsphingosine + H+ <-> N-Acetylneuraminyl-Galactosylceramide + H2O in the cytosol. Acylneuraminyl hydrolase, encoded by WP_000871517.1.
- ganglioside GM1 + H2O <-> N-Acetyl-D-galactosaminyl-1,4-beta-N-acetylneuraminyl-2,3-alpha-D- galactosyl-1,4-beta-D-glucosylceramide + D-Galactose in the cytosol. D-Galactosyl-N-acetyl-D-galactosaminyl-(N-acetylneuraminyl)-D- galactosyl-D-glucosylceramide galactohydrolase, encoded by BE89_RS22940.
- D-Galactosyl-1,4-beta-D-glucosyl-R + UDP-D-galactose(2-) <-> D-Galactosyl-1,3-beta-D-galactosyl-1,4-beta-D-glucosyl-R + H+ + UDP in the cytosol. UDP-alpha-D-galactose:D-galactosyl-(1->4)-beta-D-glucosyl-R 3-beta-galactosyltransferase, encoded by WP_000139659.1 or BE89_RS23860.

Genes: BE89_RS22605, WP_000347235.1, WP_000871517.1, BE89_RS22940, WP_000139659.1, BE89_RS23860